A KEGG organism pathway
Organism: Stutzerimonas balearica (Prokaryotes > Bacteria > other Gammaproteobacteria > Stutzerimonas)
Projected from a reference pathway through KEGG orthologs, so not all of it need apply to this organism.

Reaction sequence 1:
(1) Pyruvate => (S)-2-Acetolactate. (S)-2-Acetolactate + CO2 <=> 2 Pyruvate (R00226, EC 2.2.1.6). Catalysed by acetolactate synthase I/II/III large subunit: CL52_04755; acetolactate synthase I/III small subunit: ilvH (CL52_04760).
(2) (S)-2-Acetolactate <=> 3-Hydroxy-3-methyl-2-oxobutanoic acid (R05071, EC 1.1.1.86). Catalysed by ketol-acid reductoisomerase: CL52_04765.
(3) 3-Hydroxy-3-methyl-2-oxobutanoic acid => (R)-2,3-Dihydroxy-3-methylbutanoate. (R)-2,3-Dihydroxy-3-methylbutanoate + NADP+ <=> 3-Hydroxy-3-methyl-2-oxobutanoic acid + NADPH + H+ (R04440, EC 1.1.1.86). Catalysed by ketol-acid reductoisomerase: CL52_04765.
  Alternative to steps 2-3: (S)-2-Acetolactate => (R)-2,3-Dihydroxy-3-methylbutanoate. (R)-2,3-Dihydroxy-3-methylbutanoate + NADP+ <=> (S)-2-Acetolactate + NADPH + H+ (R04439, EC 1.1.1.86). Catalysed by ketol-acid reductoisomerase: CL52_04765.
(4) (R)-2,3-Dihydroxy-3-methylbutanoate => 3-Methyl-2-oxobutanoic acid. (R)-2,3-Dihydroxy-3-methylbutanoate <=> 3-Methyl-2-oxobutanoic acid + H2O (R04441, EC 4.2.1.9). Catalysed by dihydroxy-acid dehydratase: CL52_19265.
(5) 3-Methyl-2-oxobutanoic acid <=> L-Valine. L-Valine + 2-Oxoglutarate <=> 3-Methyl-2-oxobutanoic acid + L-Glutamate (R01214, EC 2.6.1.42). Catalysed by branched-chain amino acid aminotransferase: CL52_18500.
(6) New starting compound: 2-Oxobutanoate => (S)-2-Aceto-2-hydroxybutanoate. Pyruvate + 2-Oxobutanoate <=> (S)-2-Aceto-2-hydroxybutanoate + CO2 (R08648, EC 2.2.1.6). Catalysed by acetolactate synthase I/II/III large subunit: CL52_04755; acetolactate synthase I/III small subunit: ilvH.
(7) (S)-2-Aceto-2-hydroxybutanoate <=> (R)-3-Hydroxy-3-methyl-2-oxopentanoate (R05069, EC 1.1.1.86). Catalysed by ketol-acid reductoisomerase: CL52_04765.
(8) (R)-3-Hydroxy-3-methyl-2-oxopentanoate => (R)-2,3-Dihydroxy-3-methylpentanoate. (R)-2,3-Dihydroxy-3-methylpentanoate + NADP+ <=> (R)-3-Hydroxy-3-methyl-2-oxopentanoate + NADPH + H+ (R05068, EC 1.1.1.86). Catalysed by ketol-acid reductoisomerase: CL52_04765.
(9) (R)-2,3-Dihydroxy-3-methylpentanoate => (S)-3-Methyl-2-oxopentanoic acid. (R)-2,3-Dihydroxy-3-methylpentanoate <=> (S)-3-Methyl-2-oxopentanoic acid + H2O (R05070, EC 4.2.1.9). Catalysed by dihydroxy-acid dehydratase: CL52_19265.
(10) (S)-3-Methyl-2-oxopentanoic acid <=> L-Isoleucine. L-Isoleucine + 2-Oxoglutarate <=> (S)-3-Methyl-2-oxopentanoic acid + L-Glutamate (R02199, EC 2.6.1.42). Catalysed by branched-chain amino acid aminotransferase: CL52_18500.

Reaction sequence 2:
(1) Oxaloacetate + Acetyl-CoA => Citrate. Citrate + CoA <=> Acetyl-CoA + H2O + Oxaloacetate (R00351, EC 2.3.3.1, 2.3.3.5). Catalysed by citrate synthase: gltA (CL52_08255); 2-methylcitrate synthase: CL52_08580.
(2) Citrate => Isocitrate. Citrate <=> cis-Aconitate + H2O (R01325, EC 4.2.1.3). Catalysed by aconitate hydratase 2 / 2-methylisocitrate dehydratase: CL52_08635; aconitate hydratase A / 2-methylisocitrate dehydratase: CL52_08150. Then: Isocitrate <=> cis-Aconitate + H2O (R01900, EC 4.2.1.3). Catalysed by aconitate hydratase 2 / 2-methylisocitrate dehydratase: CL52_08635; aconitate hydratase A / 2-methylisocitrate dehydratase: CL52_08150. Alternatively: Citrate <=> Isocitrate (R01324, EC 4.2.1.3). Catalysed by aconitate hydratase 2 / 2-methylisocitrate dehydratase: CL52_08635; aconitate hydratase A / 2-methylisocitrate dehydratase: CL52_08150.
(3) Isocitrate => 2-Oxoglutarate. Isocitrate + NADP+ <=> Oxalosuccinate + NADPH + H+ (R01899, EC 1.1.1.42). Catalysed by isocitrate dehydrogenase: CL52_10265, CL52_10270. Then: Oxalosuccinate <=> 2-Oxoglutarate + CO2 (R00268, EC 1.1.1.42). Catalysed by isocitrate dehydrogenase: CL52_10265, CL52_10270. Alternatively: Isocitrate + NADP+ <=> 2-Oxoglutarate + CO2 + NADPH + H+ (R00267, EC 1.1.1.42). Catalysed by isocitrate dehydrogenase: CL52_10265, CL52_10270.

Reaction sequence 3:
(1) 3-Methyl-2-oxobutanoic acid + Acetyl-CoA => alpha-Isopropylmalate. alpha-Isopropylmalate + CoA <=> Acetyl-CoA + 3-Methyl-2-oxobutanoic acid + H2O (R01213, EC 2.3.3.13). Catalysed by 2-isopropylmalate synthase: CL52_04850, CL52_06130.
(2) alpha-Isopropylmalate => (2R,3S)-3-Isopropylmalate. alpha-Isopropylmalate <=> 2-Isopropylmaleate + H2O (R03968, EC 4.2.1.33). Catalysed by 3-isopropylmalate/(R)-2-methylmalate dehydratase large subunit: CL52_11715; 3-isopropylmalate/(R)-2-methylmalate dehydratase small subunit: CL52_11710. Then: (2R,3S)-3-Isopropylmalate <=> 2-Isopropylmaleate + H2O (R04001, EC 4.2.1.33). Catalysed by 3-isopropylmalate/(R)-2-methylmalate dehydratase large subunit: CL52_11715; 3-isopropylmalate/(R)-2-methylmalate dehydratase small subunit: CL52_11710.
(3) (2R,3S)-3-Isopropylmalate => 4-Methyl-2-oxopentanoate. (2R,3S)-3-Isopropylmalate + NAD+ <=> (2S)-2-Isopropyl-3-oxosuccinate + NADH + H+ (R04426, EC 1.1.1.85). Catalysed by 3-isopropylmalate dehydrogenase: CL52_11705. Then: 4-Methyl-2-oxopentanoate + CO2 <=> (2S)-2-Isopropyl-3-oxosuccinate (R01652). Non-enzymatic.

Reaction sequence 4:
(1) L-Aspartate => 4-Phospho-L-aspartate. ATP + L-Aspartate <=> ADP + 4-Phospho-L-aspartate (R00480, EC 2.7.2.4). Catalysed by aspartate kinase: CL52_06735, CL52_19830.
(2) 4-Phospho-L-aspartate => L-Aspartate 4-semialdehyde. L-Aspartate 4-semialdehyde + Orthophosphate + NADP+ <=> 4-Phospho-L-aspartate + NADPH + H+ (R02291, EC 1.2.1.11). Catalysed by aspartate-semialdehyde dehydrogenase: CL52_11700.
(3) L-Aspartate 4-semialdehyde => L-2,4-Diaminobutanoate. L-Glutamate + L-Aspartate 4-semialdehyde <=> 2-Oxoglutarate + L-2,4-Diaminobutanoate (R06977, EC 2.6.1.76). Catalysed by diaminobutyrate-2-oxoglutarate transaminase: CL52_19815.
(4) L-2,4-Diaminobutanoate => N(gamma)-Acetyldiaminobutyrate. L-2,4-Diaminobutanoate + Acetyl-CoA <=> N(gamma)-Acetyldiaminobutyrate + CoA (R06978, EC 2.3.1.178). Catalysed by L-2,4-diaminobutyric acid acetyltransferase: CL52_19810.
(5) N(gamma)-Acetyldiaminobutyrate => Ectoine. N(gamma)-Acetyldiaminobutyrate <=> H2O + Ectoine (R06979, EC 4.2.1.108). Catalysed by L-ectoine synthase: CL52_19820.

Reaction sequence 5 (genes listed for only part of it):
(1) L-Glutamate => N-Acetyl-L-glutamate. Acetyl-CoA + L-Glutamate <=> CoA + N-Acetyl-L-glutamate (R00259, EC 2.3.1.1). Catalysed by glutamate N-acetyltransferase / amino-acid N-acetyltransferase: argJ (CL52_05225); amino-acid N-acetyltransferase: CL52_19490.
(2) N-Acetyl-L-glutamate => N-Acetyl-L-glutamate 5-phosphate. ATP + N-Acetyl-L-glutamate <=> ADP + N-Acetyl-L-glutamate 5-phosphate (R02649, EC 2.7.2.8). Catalysed by acetylglutamate kinase: CL52_02165.
(3) N-Acetyl-L-glutamate 5-phosphate => N-Acetyl-L-glutamate 5-semialdehyde. N-Acetyl-L-glutamate 5-semialdehyde + Orthophosphate + NADP+ <=> N-Acetyl-L-glutamate 5-phosphate + NADPH + H+ (R03443, EC 1.2.1.38). Catalysed by N-acetyl-gamma-glutamyl-phosphate reductase: CL52_17850.
(4) N-Acetyl-L-glutamate 5-semialdehyde => N-Acetylornithine. Reaction R02283. No gene is listed for this step.
(5) N-Acetylornithine => L-Ornithine. N-Acetylornithine + H2O <=> Acetate + L-Ornithine (R00669, EC 3.5.1.16). Catalysed by acetylornithine deacetylase: CL52_19495. Alternatively: N-Acetylornithine + L-Glutamate <=> L-Ornithine + N-Acetyl-L-glutamate (R02282, EC 2.3.1.35). Catalysed by glutamate N-acetyltransferase / amino-acid N-acetyltransferase: argJ.

Reaction sequence 6 (genes listed for only part of it):
(1) Pyruvate => (R)-2-Methylmalate. Reaction R07399. No gene is listed for this step.
(2) (R)-2-Methylmalate => 2-Methylmaleate. (R)-2-Methylmalate <=> 2-Methylmaleate + H2O (R03896, EC 4.2.1.35). Catalysed by 3-isopropylmalate/(R)-2-methylmalate dehydratase large subunit: CL52_11715; 3-isopropylmalate/(R)-2-methylmalate dehydratase small subunit: CL52_11710.
(3) 2-Methylmaleate => D-erythro-3-Methylmalate. 2-Methylmaleate + H2O <=> D-erythro-3-Methylmalate (R03898, EC 4.2.1.35). Catalysed by 3-isopropylmalate/(R)-2-methylmalate dehydratase large subunit: CL52_11715; 3-isopropylmalate/(R)-2-methylmalate dehydratase small subunit: CL52_11710.
(4) D-erythro-3-Methylmalate => 2-Oxobutanoate. 2-Oxobutanoate + CO2 + NADH + H+ <=> D-erythro-3-Methylmalate + NAD+ (R00994, EC 1.1.1.85). Catalysed by 3-isopropylmalate dehydrogenase: CL52_11705.

Further reactions:
  2-Oxoglutarate <=> L-Glutamate. L-Alanine + 2-Oxoglutarate <=> Pyruvate + L-Glutamate (R00258, EC 2.6.1.2). Catalysed by alanine-synthesizing transaminase: CL52_12270.
  Links 2-Oxoglutarate + L-Phenylalanine and L-Glutamate + Phenylpyruvate. L-Phenylalanine + 2-Oxoglutarate <=> Phenylpyruvate + L-Glutamate (R00694, EC 2.6.1.1). Catalysed by aspartate aminotransferase: CL52_17040.
  Links 2-Oxoglutarate + L-Tyrosine and L-Glutamate + 3-(4-Hydroxyphenyl)pyruvate. L-Tyrosine + 2-Oxoglutarate <=> 3-(4-Hydroxyphenyl)pyruvate + L-Glutamate (R00734, EC 2.6.1.1). Catalysed by aspartate aminotransferase: CL52_17040.
  2-Oxoglutarate => Succinyl-CoA. 2-Oxoglutarate + CoA + NAD+ <=> Succinyl-CoA + CO2 + NADH + H+ (R08549, EC 1.2.1.105). Catalysed by 2-oxoglutarate dehydrogenase E1 component: CL52_08280; dihydrolipoyl dehydrogenase: CL52_08290; 2-oxoglutarate dehydrogenase E2 component (dihydrolipoamide succinyltransferase): CL52_08285.
  2-Oxoadipate => Glutaryl-CoA. 2-Oxoadipate + CoA + NAD+ <=> Glutaryl-CoA + CO2 + NADH + H+ (R01933, EC 1.2.1.-). Catalysed by dihydrolipoyl dehydrogenase: CL52_08290; 2-oxoglutarate dehydrogenase E2 component (dihydrolipoamide succinyltransferase): CL52_08285.
  2-Oxoadipate <=> L-2-Aminoadipate. L-2-Aminoadipate + 2-Oxoglutarate <=> 2-Oxoadipate + L-Glutamate (R01939, EC 2.6.1.39). Catalysed by 2-aminoadipate transaminase: CL52_07905.
  Pyruvate => Acetyl-CoA. Pyruvate + CoA + NAD+ <=> Acetyl-CoA + CO2 + NADH + H+ (R00209, EC 1.2.1.104). Catalysed by pyruvate dehydrogenase E1 component: aceE (CL52_18510); dihydrolipoyl dehydrogenase: CL52_08290; pyruvate dehydrogenase E2 component (dihydrolipoyllysine-residue acetyltransferase): CL52_18515.
  3-Methyl-2-oxobutanoic acid => 2-Methylpropanoyl-CoA. 3-Methyl-2-oxobutanoic acid + CoA + NAD+ <=> 2-Methylpropanoyl-CoA + CO2 + NADH + H+ (R01210, EC 1.2.1.25). Catalysed by dihydrolipoyl dehydrogenase: CL52_08290.
  2-Oxobutanoate <=> (S)-2-Aminobutanoate. (S)-2-Aminobutanoate + 2-Oxoglutarate <=> 2-Oxobutanoate + L-Glutamate (R10991, EC 2.6.1.42). Catalysed by branched-chain amino acid aminotransferase: CL52_18500.
  (S)-3-Methyl-2-oxopentanoic acid => (S)-2-Methylbutanoyl-CoA. (S)-3-Methyl-2-oxopentanoic acid + CoA + NAD+ <=> (S)-2-Methylbutanoyl-CoA + CO2 + NADH + H+ (R03171, EC 1.2.1.25). Catalysed by dihydrolipoyl dehydrogenase: CL52_08290.
  Oxaloacetate <=> L-Aspartate. L-Aspartate + 2-Oxoglutarate <=> Oxaloacetate + L-Glutamate (R00355, EC 2.6.1.1). Catalysed by aspartate aminotransferase: CL52_17040.
  alpha-Isopropylmalate => (2R,3S)-3-Isopropylmalate. (2R,3S)-3-Isopropylmalate <=> alpha-Isopropylmalate (R10170, EC 4.2.1.33). Catalysed by 3-isopropylmalate/(R)-2-methylmalate dehydratase large subunit: CL52_11715; 3-isopropylmalate/(R)-2-methylmalate dehydratase small subunit: CL52_11710.
  (2R,3S)-3-Isopropylmalate => 4-Methyl-2-oxopentanoate. (2R,3S)-3-Isopropylmalate + NAD+ <=> 4-Methyl-2-oxopentanoate + CO2 + NADH + H+ (R10052, EC 1.1.1.85). Catalysed by 3-isopropylmalate dehydrogenase: CL52_11705.
  4-Methyl-2-oxopentanoate <=> L-Leucine. L-Leucine + 2-Oxoglutarate <=> 4-Methyl-2-oxopentanoate + L-Glutamate (R01090, EC 2.6.1.42). Catalysed by branched-chain amino acid aminotransferase: CL52_18500.
  4-Methyl-2-oxopentanoate => 3-Methylbutanoyl-CoA. 4-Methyl-2-oxopentanoate + CoA + NAD+ <=> 3-Methylbutanoyl-CoA + CO2 + NADH + H+ (R01651, EC 1.2.1.25). Catalysed by dihydrolipoyl dehydrogenase: CL52_08290.
  L-Alanine <=> Pyruvate. L-Alanine + Glyoxylate <=> Pyruvate + Glycine (R00369, EC 2.6.1.-). Catalysed by 2-aminoadipate transaminase: CL52_07905.
  2-(2'-Methylthio)ethylmalic acid <=> 3-(2'-Methylthio)ethylmalic acid (R08620, EC 4.2.1.170). Catalysed by 3-isopropylmalate/(R)-2-methylmalate dehydratase large subunit: CL52_11715.
  Links 2-Oxo-5-methylthiopentanoic acid and Homomethionine. 2-Oxo-5-methylthiopentanoic acid + L-Amino acid <=> Homomethionine + 2-Oxo acid (R08622, EC 2.6.1.-). Catalysed by branched-chain amino acid aminotransferase: CL52_18500.
  2-(3'-Methylthio)propylmalic acid <=> 3-(3'-Methylthio)propylmalic acid (R08624, EC 4.2.1.170). Catalysed by 3-isopropylmalate/(R)-2-methylmalate dehydratase large subunit: CL52_11715.
  Links 2-Oxo-6-methylthiohexanoic acid and Dihomomethionine. 2-Oxo-6-methylthiohexanoic acid + L-Amino acid <=> Dihomomethionine + 2-Oxo acid (R08626, EC 2.6.1.-). Catalysed by branched-chain amino acid aminotransferase: CL52_18500.
  2-(4'-Methylthio)butylmalic acid <=> 3-(4'-Methylthio)butylmalic acid (R08628, EC 4.2.1.170). Catalysed by 3-isopropylmalate/(R)-2-methylmalate dehydratase large subunit: CL52_11715.
  2-(5'-Methylthio)pentylmalic acid <=> 3-(5'-Methylthio)pentylmalic acid (R08634, EC 4.2.1.170). Catalysed by 3-isopropylmalate/(R)-2-methylmalate dehydratase large subunit: CL52_11715.
  2-(6'-Methylthio)hexylmalic acid <=> 3-(6'-Methylthio)hexylmalic acid (R08641, EC 4.2.1.170). Catalysed by 3-isopropylmalate/(R)-2-methylmalate dehydratase large subunit: CL52_11715.
  2-(7'-Methylthio)heptylmalic acid <=> 3-(7'-Methylthio)heptylmalic acid (R08645, EC 4.2.1.170). Catalysed by 3-isopropylmalate/(R)-2-methylmalate dehydratase large subunit: CL52_11715.

This pathway is 2-Oxocarboxylic acid metabolism - Stutzerimonas balearica.
KEGG pathway pbm01210
Class: Pathway map

2-Oxocarboxylic acids, also called 2-oxo acids and alpha-keto acids, are the most elementary set of metabolites that includes pyruvate (2-oxopropanoate), 2-oxobutanoate, oxaloacetate (2-oxosuccinate) and 2-oxoglutarate. This diagram illustrates the architecture of chain extension and modification reaction modules for 2-oxocarboxylic acids. The chain extension module RM001 is a tricarboxylic pathway where acetyl-CoA derived carbon is used to extend the chain length by one. The chain modification modules RM002 (including RM032) and RM033, together with a reductive amination step (RC00006 or RC00036), generate basic and branched-chain amino acids, respectively. The modification module RM030 is used in the biosynthesis of glucosinolates, a class of plant secondary metabolites, for conversion to oxime followed by addition of thio-glucose moiety. Furthermore, the chain extension from 2-oxoadipate to 2-oxosuberate is followed by coenzyme B biosynthesis in methonogenic archaea.

Modules complete in this genome:
  Valine/isoleucine biosynthesis, pyruvate => valine / 2-oxobutanoate => isoleucine (M00019)
  Ectoine biosynthesis, aspartate => ectoine (M00033)
  Citrate cycle, first carbon oxidation, oxaloacetate => 2-oxoglutarate (M00010)
  Citrate cycle, second carbon oxidation, 2-oxoglutarate => oxaloacetate (M00011)
  Leucine biosynthesis, 2-oxoisovalerate => 2-oxoisocaproate (M00432)
  Pyruvate oxidation, pyruvate => acetyl-CoA (M00307)
